Cardiolipin Biosynthesis CL(i-14:0/i-12:0/i-14:0/i-13:0) (SMP0061798, PW062750)

Organism: Homo sapiens
Category: Metabolite Pathway / Disease

Summary
Cardiolipin (CL) is an important component of the inner mitochondrial membrane where it constitutes about 20% of the total lipid composition. It is essential for the optimal function of numerous enzymes that are involved in mitochondrial energy metabolism. (Wikipedia) Cardiolipin biosynthesis occurs mainly in the mitochondria, but there also exists an alternative synthesis route for CDP-diacylglycerol that takes place in the endoplasmic reticulum. This second route may supplement this pathway. All membrane-localized enzymes are coloured dark green in the image. First, dihydroxyacetone phosphate (or glycerone phosphate) from glycolysis is used by the cytosolic enzyme glycerol-3-phosphate dehydrogenase [NAD(+)] to synthesize sn-glycerol 3-phosphate. Second, the mitochondrial outer membrane enzyme glycerol-3-phosphate acyltransferase esterifies an acyl-group to the sn-1 position of sn-glycerol 3-phosphate to form 1-acyl-sn-glycerol 3-phosphate (lysophosphatidic acid or LPA). Third, the enzyme 1-acyl-sn-glycerol-3-phosphate acyltransferase converts LPA into phosphatidic acid (PA or 1,2-diacyl-sn-glycerol 3-phosphate) by esterifying an acyl-group to the sn-2 position of the glycerol backbone. PA is then transferred to the inner mitochondrial membrane to continue cardiolipin synthesis. Fourth, magnesium-dependent phosphatidate cytidylyltransferase catalyzes the conversion of PA into CDP-diacylglycerol. Fifth, CDP-diacylglycerol--glycerol-3-phosphate 3-phosphatidyltransferase synthesizes phosphatidylglycerophosphate (PGP). Sixth, phosphatidylglycerophosphatase and protein-tyrosine phosphatase dephosphorylates PGP to form phosphatidylglycerol (PG). Last, cardiolipin synthase catalyzes the synthesis of cardiolipin by transferring a phosphatidyl group from a second CDP-diacylglycerol to PG. It requires a divalent metal cation cofactor. Newly synthesized cardiolipins undergo remodeling, a process carried out by the enzyme tafazzin. A mutated tafazzin gene disrupts this post-synthetic remodeling and causes Barth syndrome (BTHS), an X-linked human disease (PMID: 16973164). BTHS patients seem to lack acyl specificity and consequently, many potential cardiolipin species can exist (PMID: 16226238).

Proteins
Phosphatidate cytidylyltransferase 2 (CDS2, O95674); Cardiolipin synthase (CRLS1, Q9UJA2); CDP-diacylglycerol--glycerol-3-phosphate 3-phosphatidyltransferase, mitochondrial (PGS1, Q32NB8); Glycerol-3-phosphate acyltransferase 1, mitochondrial (GPAM, Q9HCL2); Glycerol-3-phosphate dehydrogenase [NAD(+)], cytoplasmic (GPD1, P21695); Phosphatidylglycerophosphatase and protein-tyrosine phosphatase 1 (PTPMT1, Q8WUK0); 1-acyl-sn-glycerol-3-phosphate acyltransferase epsilon (AGPAT5, Q9NUQ2)

Metabolites
CDP-DG(i-14:0/i-12:0); CDP-DG(i-14:0/i-13:0); CL(i-14:0/i-12:0/i-14:0/i-13:0); Coenzyme A; Cytidine monophosphate; Cytidine triphosphate; Dihydroxyacetone phosphate; Glycerol 3-phosphate; Hydrogen Ion; Isododecanoyl-CoA; Isotetradecanoyl-CoA; LPA(i-14:0/0:0); NAD; NADH; PA(i-14:0/i-12:0); PG(i-14:0/i-12:0); PGP(i-14:0/i-12:0); Phosphate; Pyrophosphate; Water

Steps
1. NADH + Dihydroxyacetone phosphate + Hydrogen Ion => NAD + Glycerol 3-phosphate; enzyme: Glycerol-3-phosphate dehydrogenase [NAD(+)], cytoplasmic (GPD1)
2. Isotetradecanoyl-CoA + Glycerol 3-phosphate => Coenzyme A + LPA(i-14:0/0:0); enzyme: Glycerol-3-phosphate acyltransferase 1, mitochondrial (GPAM)
3. LPA(i-14:0/0:0) + Isododecanoyl-CoA => Coenzyme A + PA(i-14:0/i-12:0); enzyme: 1-acyl-sn-glycerol-3-phosphate acyltransferase epsilon (AGPAT5)
4. PA(i-14:0/i-12:0) + Cytidine triphosphate => CDP-DG(i-14:0/i-12:0) + Pyrophosphate; enzyme: Phosphatidate cytidylyltransferase 2 (CDS2); EC 2.7.7.41
5. CDP-DG(i-14:0/i-12:0) + Glycerol 3-phosphate => Cytidine monophosphate + PGP(i-14:0/i-12:0); enzyme: CDP-diacylglycerol--glycerol-3-phosphate 3-phosphatidyltransferase, mitochondrial (PGS1); EC 2.7.8.5
6. Water + PGP(i-14:0/i-12:0) => PG(i-14:0/i-12:0) + Phosphate; enzyme: Phosphatidylglycerophosphatase and protein-tyrosine phosphatase 1 (PTPMT1)
7. PG(i-14:0/i-12:0) + CDP-DG(i-14:0/i-13:0) => Cytidine monophosphate + CL(i-14:0/i-12:0/i-14:0/i-13:0); enzyme: Cardiolipin synthase (CRLS1)

Linked pathways
Glycolysis via Dihydroxyacetone phosphate

References
PMID 16678169, PMID 21173190, PMID 22409430, PMID 18238778, PMID 16460752, PMID 24549054, PMID 7772607, PMID 14702039, PMID 17974005